Cardiolipin Biosynthesis CL(13:0/i-18:0/i-24:0/25:0) (SMP0625839)

Organism: Rattus norvegicus
Category: Metabolite Pathway / Metabolic
Propagated by homology from SMP0198546

Description:
Cardiolipin (CL) is an important component of the inner mitochondrial membrane where it constitutes about 20% of the total lipid composition. It is essential for the optimal function of numerous enzymes that are involved in mitochondrial energy metabolism (Wikipedia). Cardiolipin biosynthesis occurs mainly in the mitochondria, but there also exists an alternative synthesis route for CDP-diacylglycerol that takes place in the endoplasmic reticulum. This second route may supplement this pathway. All membrane-localized enzymes are coloured dark green in the image. First, dihydroxyacetone phosphate (or glycerone phosphate) from glycolysis is used by the cytosolic enzyme glycerol-3-phosphate dehydrogenase [NAD(+)] to synthesize sn-glycerol 3-phosphate. Second, the mitochondrial outer membrane enzyme glycerol-3-phosphate acyltransferase esterifies an acyl-group to the sn-1 position of sn-glycerol 3-phosphate to form 1-acyl-sn-glycerol 3-phosphate (lysophosphatidic acid or LPA). Third, the enzyme 1-acyl-sn-glycerol-3-phosphate acyltransferase converts LPA into phosphatidic acid (PA or 1,2-diacyl-sn-glycerol 3-phosphate) by esterifying an acyl-group to the sn-2 position of the glycerol backbone. PA is then transferred to the inner mitochondrial membrane to continue cardiolipin synthesis. Fourth, magnesium-dependent phosphatidate cytidylyltransferase catalyzes the conversion of PA into CDP-diacylglycerol. Fifth, CDP-diacylglycerol--glycerol-3-phosphate 3-phosphatidyltransferase synthesizes phosphatidylglycerophosphate (PGP). Sixth, phosphatidylglycerophosphatase and protein-tyrosine phosphatase dephosphorylates PGP to form phosphatidylglycerol (PG). Last, cardiolipin synthase catalyzes the synthesis of cardiolipin by transferring a phosphatidyl group from a second CDP-diacylglycerol to PG. It requires a divalent metal cation cofactor.

References:
PMID 15057822, PMID 22673903, PMID 15489334, PMID 15632090